oleate biosynthesis IV (anaerobic) in an organism or community that the file does not name
Subsystem of Coproplasma_avistercoris_corn_gapFilled_adapted (ParkinsonLab/Chicken_microbiome), a genome-scale metabolic model of an organism or community that the file does not name. It holds 14 reactions and 1 gene.

1. Butyryl-[acyl-carrier protein]:malonyl-CoA C-acyltransferase(decarboxylating, oxoacyl- and enoyl-reducing) (rxn05322_c0), EC 1.3.1.9
   H+ + NADH + But-2-enoyl-[acyl-carrier protein] => NAD + Butyryl-ACP  (cytosol)
   Genes: k141_355_377_1288
   KEGG R04429; MetaNetX MNXR108883

2. Tetradecanoyl-[acyl-carrier protein]:malonyl-CoA C-acyltransferase(decarboxylating, oxoacyl- and enoyl-reducing) (rxn05323_c0), EC 1.3.1.9
   H+ + NADH + (2E)-Tetradecenoyl-[acp] => NAD + Myristoyl-ACP  (cytosol)
   Genes: k141_355_377_1288
   KEGG R04966; MetaNetX MNXR109255

3. Dodecanoyl-[acyl-carrier protein]:malonyl-CoA C-acyltransferase(decarboxylating, oxoacyl- and enoyl-reducing) (rxn05324_c0), EC 1.3.1.9
   H+ + NADH + (2E)-Dodecenoyl-[acp] => NAD + Dodecanoyl-ACP  (cytosol)
   Genes: k141_355_377_1288
   KEGG R04724; MetaNetX MNXR109080

4. Octanoyl-[acyl-carrier protein]:malonyl-CoA C-acyltransferase(decarboxylating, oxoacyl- and enoyl-reducing) (rxn05325_c0), EC 1.3.1.9
   H+ + NADH + (2E)-Octenoyl-[acp] => NAD + Octanoyl-ACP  (cytosol)
   Genes: k141_355_377_1288
   KEGG R04958; MetaNetX MNXR109249

5. Hexanoyl-[acyl-carrier protein]:malonyl-CoA C-acyltransferase(decarboxylating, oxoacyl- and enoyl-reducing) (rxn05326_c0), EC 1.3.1.9
   H+ + NADH + (2E)-Hexenoyl-[acp] => NAD + Hexanoyl-ACP  (cytosol)
   Genes: k141_355_377_1288
   KEGG R04955; MetaNetX MNXR109246

6. Decanoyl-[acyl-carrier protein]:malonyl-CoA C-acyltransferase(decarboxylating, oxoacyl- and enoyl-reducing) (rxn05327_c0), EC 1.3.1.9
   H+ + NADH + (2E)-Decenoyl-[acp] => NAD + Decanoyl-ACP  (cytosol)
   Genes: k141_355_377_1288
   KEGG R04961; MetaNetX MNXR109252

7. Hexadecanoyl-[acyl-carrier protein]:malonyl-CoA C-acyltransferase(decarboxylating, oxoacyl- and enoyl-reducing) (rxn05328_c0), EC 1.3.1.9
   H+ + NADH + (2E)-Hexadecenoyl-[acp] => NAD + hexadecanoyl-acp  (cytosol)
   Genes: k141_355_377_1288
   KEGG R04969; MetaNetX MNXR109258

8. acyl-[acyl-carrier-protein]:NAD+ oxidoreductase (rxn05994_c0), EC 1.3.1.9
   H+ + NADH + trans-2,3-Dehydroacyl-[acyl-carrier protein] => NAD + Acyl-[acyl-carrier protein]  (cytosol)
   Genes: k141_355_377_1288
   KEGG R01403; MetaNetX MNXR106970

9. rxn07579 (rxn07579_c0), EC 1.3.1.9
   H+ + NADH + (2E)-Octadecenoyl-[acp] => NAD + Stearoyl-[acyl-carrier protein]  (cytosol)
   Genes: k141_355_377_1288
   KEGG R07765; MetaNetX MNXR111353

10. enoyl-[acyl-carrier-protein] reductase (NADH) (n-C12:1) (rxn08386_c0), EC 1.3.1.9
   H+ + NADH + trans-3-cis-5-dodecenoyl-[acyl-carrier protein] <=> NAD + cis-dodec-5-enoyl-[acyl-carrier protein]  (cytosol)
   Genes: k141_355_377_1288

11. enoyl-[acyl-carrier-protein] reductase (NADH) (n-C14:1) (rxn08390_c0), EC 1.3.1.9
   H+ + NADH + trans-3-cis-7-myristoleoyl-[acyl-carrier protein] <=> NAD + Tetradecenoyl-ACP  (cytosol)
   Genes: k141_355_377_1288

12. trans hexadecenoyl-[acp] reductase (rxn08392_c0), EC 1.3.1.9
   H+ + NADH + (2E)-Hexadecenoyl-[acp] => NAD + Palmitoyl-ACP  (cytosol)
   Genes: k141_355_377_1288

13. enoyl-[acyl-carrier-protein] reductase (NADH) (n-C16:1) (rxn08394_c0), EC 1.3.1.9
   H+ + NADH + trans-3-cis-9-palmitoleoyl-[acyl-carrier protein] <=> NAD + Hexadecenoyl-ACP  (cytosol)
   Genes: k141_355_377_1288

14. enoyl-[acyl-carrier-protein] reductase (NADH) (n-C18:1) (rxn08398_c0), EC 1.3.1.9
   H+ + NADH + trans-3-cis-11-vacceoyl-[acyl-carrier protein] <=> NAD + Octadecenoyl-ACP  (cytosol)
   Genes: k141_355_377_1288